Model Exported from COBRA Toolbox (hongzhonglu/yeast_GEM_multi_omics_analysis): Nicotinate and nicotinamide metabolism
Organism: Saccharomyces cerevisiae S288C
13 reactions and 15 genes.

- CMP + H2O -> cytidine + phosphate in the cytoplasm. 5'-nucleotidase (CMP), encoded by PHM8 or SDT1.
- H2O + UMP -> phosphate + uridine in the cytoplasm. 5'-nucleotidase (UMP), encoded by PHM8 or SDT1.
- H2O + NAD -> AMP + 2 H+ + NMN in the cytoplasm. NAD diphosphatase, encoded by NPY1.
- ATP + NAD -> ADP + H+ + NADP(+) in the cytoplasm. NAD kinase, encoded by YEF1 or UTR1.
- ATP + NAD -> ADP + H+ + NADP(+) in the cytoplasm. NAD kinase, encoded by YEF1 or UTR1 or POS5.
- H2O + NAD -> ADP-ribose + H+ + nicotinamide in the cytoplasm. NAD nucleosidase nuclear, encoded by SIR2 or HST4 or HST1 or HST3 or HST2.
- ATP + NADH -> ADP + H+ + NADPH in the cytoplasm. NADH kinase, encoded by YEF1 or UTR1.
- ATP + NADH -> ADP + H+ + NADPH in the cytoplasm. NADH kinase mitochondrial, encoded by YEF1 or UTR1 or POS5.
- 2 H+ + PRPP + quinolinate -> CO2 + diphosphate + nicotinic acid D-ribonucleotide in the cytoplasm. nicotinate-nucleotide diphosphorylase (carboxylating), encoded by BNA6.
- ATP + H+ + nicotinic acid D-ribonucleotide -> deamido-NAD(+) + diphosphate in the cytoplasm. nicotinate-nucleotide adenylyltransferase, encoded by NMA2 or NMA1.
- ATP + deamido-NAD(+) + H2O + L-glutamine -> AMP + diphosphate + H+ + L-glutamate + NAD in the cytoplasm. NAD synthase, encoded by QNS1.
- 2 H+ + PRPP + quinolinate -> CO2 + diphosphate + nicotinic acid D-ribonucleotide in the cytoplasm. nicotinate-nucleotide diphosphorylase (carboxylating), encoded by BNA6.
- H2O + deamido-NAD(+) -> AMP + 2 H+ + nicotinic acid D-ribonucleotide in the cytoplasm. deamino-NAD diphosphatase, encoded by NPY1. New rxns from databases curation (PR #304)